One subsystem of Gut microbiome atlas model msp_0535, a genome-scale metabolic model of Prevotellaceae bacterium CIM:MAG 724 (metagenomic species pangenome msp_0535): 12 reactions.
The model file names no subsystems; reactions are grouped by the subsystem or pathway that their identifiers have in BiGG, VMH, KEGG or MetaCyc, so a group may be only a fragment of its pathway.

1. Hexosaminidase, EC 3.2.1.52
   H2O + Chitobiose => 2 N-Acetyl-D-glucosamine  (cytosol)

2. D-Glucosamine 1-phosphate 1,6-phosphomutase, EC 5.4.2.10, 5.4.2.2
   D-Glucosamine1-phosphate <=> D-Glucosamine phosphate  (cytosol)

3. D-Glucosamine-6-phosphate ketol-isomerase(deaminating), EC 3.5.99.6
   H2O + D-Glucosamine phosphate <=> NH3 + D-fructose-6-phosphate  (cytosol)

4. UDP-N-acetyl-D-mannosamine:NAD+ 1-oxidoreductase, EC 1.1.1.-
   H2O + 2 NAD + UDP-N-acetyl-D-mannosamine => 2 NADH + 3 H+ + UDP-N-acetyl-D-mannosaminouronate  (cytosol)

5. Acetyl-CoA:D-glucosamine-1-phosphate N-acetyltransferase, EC 2.3.1.157, 2.3.1.4
   Acetyl-CoA + D-Glucosamine1-phosphate => CoA + H+ + N-Acetyl-D-glucosamine1-phosphate  (cytosol)

6. UTP:N-acetyl-alpha-D-glucosamine-1-phosphate uridylyltransferase, EC 2.7.7.23
   UTP + N-Acetyl-D-glucosamine1-phosphate <=> PPi + UDP-N-acetylglucosamine  (cytosol)

7. Phosphoenolpyruvate:UDP-N-acetyl-D-glucosamine, EC 2.5.1.7
   UDP-N-acetylglucosamine + Phosphoenolpyruvate <=> Phosphate + H+ + UDP-N-acetylglucosamine enolpyruvate  (cytosol)

8. UDP-N-acetylmuramate:NADP+ oxidoreductase, EC 1.1.1.158
   NADH + H+ + UDP-N-acetylglucosamine enolpyruvate => NAD + UDP-MurNAc  (cytosol)

9. UDP-N-acetylmuramate:NADP+ oxidoreductase, EC 1.1.1.158
   NADPH + H+ + UDP-N-acetylglucosamine enolpyruvate => NADP + UDP-MurNAc  (cytosol)

10. rxn07476, EC 2.7.8.-
   Undecaprenylphosphate + UDP-L-Ara4FN <=> UDP + Undecaprenyl phosphate alpha-L-Ara4FN  (cytosol)

11. N-acetylmuramate 6-phosphate hydrolase, EC 4.2.1.126
   H2O + MurNAc 6-phosphate => D-Lactate + N-Acetyl-D-glucosamine 6-phosphate  (cytosol)

12. N-Acetyl-D-glucosamine-6-phosphate amidohydrolase, EC 3.5.1.25
   H2O + N-Acetyl-D-glucosamine 6-phosphate => Acetate + D-Glucosamine phosphate  (cytosol)

Subsystem: Amino sugar and nucleotide sugar metabolism